AGORA2 Salmonella enterica subsp enterica serovar Agona str 49 E 09: Reactions with no subsystem
Organism: Salmonella enterica subsp enterica serovar Agona str 49 E 09
32 reactions and 22 genes.

- ADP [cytosol] + 4 H+ [periplasm] + phosphate [cytosol] -> ATP [cytosol] + H2O [cytosol] + 3 H+ [cytosol]. ATP synthase (four protons for one ATP), periplasmatic, no gene assigned.
- 2 H+ [cytosol] + 0.5 O2 [cytosol] + Ubiquinol-8 [cytosol] -> H2O [cytosol] + 2 H+ [periplasm] + Ubiquinone-8 [cytosol]. cytochrome oxidase bd (ubiquinol-8: 2 protons), periplasmatic, no gene assigned.
- Formate [cytosol] + 3 H+ [cytosol] + Ubiquinone-8 [cytosol] -> CO2 [cytosol] + 2 H+ [periplasm] + Ubiquinol-8 [cytosol]. formate dehydrogenase (quinone-8: 2 protons), periplasmatic, no gene assigned.
- 2 Fe2+ + H+ + NAD+ <-> 2 Fe3+ + NADH in the cytosol. Fe2 NAD oxidoreductase, encoded by SA49_RS16525.
- 0.0079397 10-Formyltetrahydrofolate + 0.0079397 2-Demethylmenaquinone 8 + 0.0079397 5-Methyltetrahydrofolate + 0.0079397 acyl carrier protein + 0.0018061 Peptidoglycan polymer (n subunits) + 0.0079397 Adenosylcobalamin + 0.26756 L-alanine + 0.0079397 S-Adenosyl-L-methionine + 0.1934 L-arginine + 0.14833 L-asparagine + 0.14833 L-aspartate + 41.2914 ATP + 0.0079397 calcium(2+) + 0.0079397 Chloride + 0.0085871 cardiolipin (tetraoctadecanoyl, n-C18:0) + 0.0085871 cardiolipin (14-methyl-hexadecanoyl, anteiso-C17) + 0.0085871 cardiolipin (15-methyl-hexadecanoyl, iso-C17) + 0.0079397 CoA + 0.0079397 Co2+ + 0.025039 core oligosaccharide lipid A + 0.026124 CTP + 0.0079397 Cu2+ + 0.056954 L-cysteine + 0.012872 dATP + 0.014001 dCTP + 0.014001 dGTP + DNA replication + 0.02504 dTDP-L-rhamnose + 0.012872 dTTP + 0.0079397 FAD + 0.0079397 Fe2+ + 0.0079397 Fe3+ + 0.261 L-glutamine + 0.261 L-glutamate + 0.40933 Glycine + 0.0079397 Reduced glutathione + 0.042403 GTP + 41.257 H+ + 0.081948 L-histidine + 0.27043 L-isoleucine + 0.0079397 potassium + 0.02504 KDO(2)-lipid IV(A) with laurate + 0.34746 L-leucine + 0.3237 L-lysine + 0.1135 L-methionine + 0.0079397 magnesium + 0.0079397 Mn2+ + 0.0079397 Menaquinone 8 + 0.0079397 NAD+ + 0.0079397 NADP+ + 0.0085871 phosphatidylethanolamine (dioctadecanoyl, n-C18:0) + 0.0085871 Phosphatidylethanolamine (14-methyl-hexadecanoyl, anteiso-C17) + 0.0085871 Phosphatidylethanolamine (15-methyl-hexadecanoyl, iso-C17) + 0.0085871 Phosphatidylglycerol (dioctadecanoyl, n-C18:0) + 0.0085871 Phosphatidylglycerol (14-methyl-hexadecanoyl, anteiso-C17) + 0.0085871 Phosphatidylglycerol (15-methyl-hexadecanoyl, iso-C17) + 0.17619 L-phenylalanine + 0.0079397 Protoheme + 0.16103 L-proline + Protein biosynthesis + 0.0079397 Putrescine + 0.0079397 Pyridoxal 5-phosphate + 0.0079397 Ubiquinone-8 + 0.0079397 Riboflavin + RNA transcription + 0.21675 L-serine + 0.0079397 Siroheme + 0.0079397 sulfate + 0.0079397 Spermidine + 0.0079397 5,6,7,8-Tetrahydrofolate + 0.0079397 Thiamine diphosphate + 0.18684 L-threonine + 0.054496 L-tryptophan + 0.11104 L-tyrosine + 0.0018061 Undecaprenyl diphosphate + 0.028225 UTP + 0.30772 L-valine + 0.0079397 Zinc -> 0.0072242 Peptidoglycan polymer (n-1 subunits) + 41.257 ADP + 0.0079397 apoprotein + Produced biomass + 0.0079397 Cobinamide + 0.0079397 5,6-Dimethylbenzimidazole + 45.354 H2O + 41.2491 phosphate + 0.18489 Diphosphate in the cytosol. bio1, no gene assigned.
- H+ + NADH + Riboflavin -> NAD+ + Reduced riboflavin in the cytosol. flavin reductase (NAD) (EC 1.5.1.36, 1.5.1.41), encoded by SA49_RS10640.
- Reduced ferredoxin + NADP+ -> Oxidized ferredoxin + H+ + NADPH in the cytosol. frdo (EC 1.18.1.2), encoded by SA49_RS24095 or WP_000796301.1.
- Hydrogen [cytosol] + 2 H+ [cytosol] + Ubiquinone-8 [cytosol] -> 2 H+ [periplasm] + Ubiquinol-8 [cytosol]. hydrogenase (ubiquinone-8: 2 protons), periplasmatic, no gene assigned.
- H+ + NADH + Ubiquinone-8 -> NAD+ + Ubiquinol-8 in the cytosol. NADH dehydrogenase (ubiquinone-8 ) (EC 1.6.5.3), encoded by WP_000211053.1 or SA49_RS15140.
- 4.5 H+ [cytosol] + NADH [cytosol] + Ubiquinone-8 [cytosol] -> 3.5 H+ [periplasm] + NAD+ [cytosol] + Ubiquinol-8 [cytosol]. NADH dehydrogenase (ubiquinone-8 & 3.5 protons), periplasmatic, no gene assigned.
- 2 H+ [cytosol] + Nitrate [cytosol] + Ubiquinol-8 [cytosol] -> H2O [cytosol] + 2 H+ [periplasm] + Nitrite [cytosol] + Ubiquinone-8 [cytosol]. Nitrate reductase (Ubiquinol-8), periplasmatic, no gene assigned.
- 6 Ferricytochrome c + 2 H2O + Ammonium <-> 6 Ferrocytochrome C + 8 H+ + Nitrite in the cytosol. Cytochrome c nitrite reductase (EC 1.7.2.2), encoded by SA49_RS24355.
- Nitrate [periplasm] + Ubiquinol-8 [cytosol] -> H2O [periplasm] + Nitrite [periplasm] + Ubiquinone-8 [cytosol]. Respiratory nitrate reductase, periplasmic (Ubiquinol), periplasmatic, no gene assigned.
- 2 H+ [periplasm] + 3 Menaquinol 8 [cytosol] + Nitrite [periplasm] -> 2 H2O [periplasm] + 3 Menaquinone 8 [cytosol] + Ammonium [periplasm]. Ammonia-forming cytochrome c nitrite reductase, periplasmic (Menaquinol), periplasmatic, no gene assigned.
- Hydrogen [cytosol] + 2 H+ [cytosol] + Menaquinone 8 [cytosol] -> 2 H+ [periplasm] + Menaquinol 8 [cytosol]. Hydrogenase (menaquinone8: 2 protons), periplasmatic, no gene assigned.
- 4 H+ [cytosol] + Menaquinol 8 [cytosol] + 0.5 O2 [cytosol] -> H2O [cytosol] + 4 H+ [periplasm] + Menaquinone 8 [cytosol]. Cytochrome oxidase, proton pump (Menaquinol), periplasmatic, no gene assigned.
- H+ + Menaquinone 8 + NADH -> Menaquinol 8 + NAD+ in the cytosol. NADH dehydrogenase (menaquinone-8 & 0 protons) (EC 1.6.5.3), encoded by SA49_RS15140 or WP_000211053.1.
- 2 H+ [cytosol] + Menaquinol 8 [cytosol] + 0.5 O2 [cytosol] -> H2O [cytosol] + 2 H+ [periplasm] + Menaquinone 8 [cytosol]. cytochrome oxidase bd (menaquinol-8: 2 protons), periplasmatic, no gene assigned.
- Dimethyl sulfoxide + Menaquinol 8 -> Dimethyl sulfide + H2O + Menaquinone 8 in the cytosol. Dimethyl sulfoxide reductase (Menaquinol 8) (EC 1.8.5.3), encoded by (SA49_RS19185 or SA49_RS22475 or SA49_RS21175) and (SA49_RS21185 or SA49_RS10215 or SA49_RS19195) and (SA49_RS21180 or SA49_RS19190).
- Dimethyl sulfoxide [periplasm] + Menaquinol 8 [cytosol] -> Dimethyl sulfide [periplasm] + H2O [periplasm] + Menaquinone 8 [cytosol]. Dimethyl sulfoxide reductase (Menaquinol), periplasmatic, no gene assigned.
- 2 H+ [cytosol] + Menaquinol 8 [cytosol] + Nitrate [cytosol] -> H2O [cytosol] + 2 H+ [periplasm] + Menaquinone 8 [cytosol] + Nitrite [cytosol]. Nitrate reductase (Menaquinol-8), periplasmatic, no gene assigned.
- Menaquinol 8 [cytosol] + Nitrate [periplasm] -> H2O [periplasm] + Menaquinone 8 [cytosol] + Nitrite [periplasm]. Respiratory nitrate reductase, periplasmic (Menaquinol), periplasmatic, no gene assigned.
- 2 H+ [periplasm] + Nitrite [periplasm] + 3 Ubiquinol-8 [cytosol] -> 2 H2O [periplasm] + Ammonium [periplasm] + 3 Ubiquinone-8 [cytosol]. Ammonia-forming cytochrome c nitrite reductase, periplasmic (Ubiquinol), periplasmatic, no gene assigned.
- H+ + Menaquinol 8 + Trimethylamine N-oxide -> H2O + Menaquinone 8 + trimethylamine in the cytosol. Trimethylamine N-oxide reductase (menaquinol 8) (EC 1.6.6.9), encoded by (SA49_RS21180 or SA49_RS19190) and (SA49_RS19195 or SA49_RS10215 or SA49_RS21185) and (SA49_RS22475 or SA49_RS21175 or SA49_RS19185).
- H+ [periplasm] + Menaquinol 8 [cytosol] + Trimethylamine N-oxide [periplasm] -> H2O [periplasm] + Menaquinone 8 [cytosol] + trimethylamine [periplasm]. Trimethylamine N-oxide reductase menaquinol 8 (extracellular) irreversible, periplasmatic, no gene assigned.
- 2-Demethylmenaquinol 8 [cytosol] + H+ [periplasm] + Trimethylamine N-oxide [periplasm] <-> 2-Demethylmenaquinone 8 [cytosol] + H2O [periplasm] + trimethylamine [periplasm]. Trimethylamine N-oxide reductase demethylmenaquinol 8 (extracellular), periplasmatic, no gene assigned.
- 2-Demethylmenaquinone 8 + Hydrogen -> 2-Demethylmenaquinol 8 in the cytosol. Hydrogenase (Demethylmenaquinone-8: 2 protons) (EC 1.12.99.6), encoded by (SA49_RS16775 or SA49_RS13215 or SA49_RS17990) and (SA49_RS16770 or SA49_RS17995 or SA49_RS13200).
- 2-Demethylmenaquinol 8 + Dimethyl sulfoxide -> 2-Demethylmenaquinone 8 + Dimethyl sulfide + H2O in the cytosol. Dimethyl sulfoxide reductase (Demethylmenaquinol 8) (EC 1.8.5.3), encoded by (SA49_RS21175 or SA49_RS22475 or SA49_RS19185) and (SA49_RS21180 or SA49_RS19190) and (SA49_RS19195 or SA49_RS10215 or SA49_RS21185).
- 2-Demethylmenaquinone 8 + H+ + NADH -> 2-Demethylmenaquinol 8 + NAD+ in the cytosol. NADH dehydrogenase (demethylmenaquinone-8 & 0 protons) (EC 1.6.5.3), encoded by SA49_RS15140 or WP_000211053.1.
- 2-Demethylmenaquinol 8 [cytosol] + Dimethyl sulfoxide [periplasm] -> 2-Demethylmenaquinone 8 [cytosol] + Dimethyl sulfide [periplasm] + H2O [periplasm]. Dimethyl sulfoxide reductase (2-demethylmenaquinone), periplasmatic, no gene assigned.
- 2-Demethylmenaquinol 8 + H+ + Trimethylamine N-oxide -> 2-Demethylmenaquinone 8 + H2O + trimethylamine in the cytosol. Trimethylamine N-oxide reductase (demethylmenaquinol 8) (EC 1.6.6.9), encoded by (SA49_RS21185 or SA49_RS10215 or SA49_RS19195) and (SA49_RS19190 or SA49_RS21180) and (SA49_RS22475 or SA49_RS21175 or SA49_RS19185).
- Glycerol 3-phosphate + Chinone <-> Dihydroxyacetone phosphate + Hydroquinone in the cytosol. sn-glycerol 3-phosphate:quinone oxidoreductase, encoded by WP_000448178.1.